Model Exported from COBRA Toolbox (emilpaulitz/PCM): Pyrimidine metabolism
Organism: an organism or community that the file does not name
56 reactions and 9 genes.

1. ATP:UDP phosphotransferase, EC 2.7.4.6
   Adenosine 5-triphosphate + Uridine diphosphate + 0.00284732 prot_G01411 -> Adenosine 5-diphosphate + Uridine triphosphate  (chloroplast)
   Genes: ATShahdara_5G61810

2. ATP:UMP phosphotransferase (reversible), EC 2.7.4.14, 2.7.4.22
   Adenosine 5-diphosphate + Uridine diphosphate + 1.17539 prot_Q9LSA9 -> Adenosine 5-triphosphate + Uridine 5-phosphate  (chloroplast)
   Genes: At3g18680

3. ATP:UMP phosphotransferase, EC 2.7.4.14, 2.7.4.22
   Adenosine 5-triphosphate + Uridine 5-phosphate + 1.17539 prot_Q9LSA9 -> Adenosine 5-diphosphate + Uridine diphosphate  (chloroplast)
   Genes: At3g18680

4. ATP:CMP phosphotransferase (reversible), EC 2.7.4.14, 2.7.4.25
   Adenosine 5-diphosphate + CDP + 0.447731 prot_standard -> Adenosine 5-triphosphate + Cytidine 5-monophosphate  (chloroplast)
   Note: Imported from aragem model, gpr from Uniprot

5. ATP:CMP phosphotransferase, EC 2.7.4.14, 2.7.4.25
   Adenosine 5-triphosphate + Cytidine 5-monophosphate + 0.447731 prot_standard -> Adenosine 5-diphosphate + CDP  (chloroplast)
   Note: Imported from aragem model, gpr from Uniprot

6. ATP:dTDP phosphotransferase (reversible), EC 2.7.4.6
   Adenosine 5-diphosphate + dTTP + 0.00342846 prot_O49203 -> Adenosine 5-triphosphate + H+, proton + dTDP  (chloroplast)
   Genes: At4g11010

7. ATP:cytidine 5'-phosphotransferase, EC 2.7.1.213, 2.7.1.48
   Adenosine 5-triphosphate + Cytidine + 0.0537798 prot_Q9LK34 -> Adenosine 5-diphosphate + H+, proton + Cytidine 5-monophosphate  (chloroplast)
   Genes: At3g27190
   Note: Imported from aragem model, gpr from Uniprot

8. ATP:dTDP phosphotransferase (reversible), EC 2.7.4.6
   Adenosine 5-diphosphate + dTTP + 0.00343365 prot_Q8LAH8 -> Adenosine 5-triphosphate + H+, proton + dTDP  (chloroplast)
   Genes: At4g23900

9. ATP:cytidine 5'-phosphotransferase, EC 2.7.1.213, 2.7.1.48
   Adenosine 5-triphosphate + Cytidine + 0.053998 prot_Q9FKS0 -> Adenosine 5-diphosphate + H+, proton + Cytidine 5-monophosphate  (chloroplast)
   Genes: At5g40870
   Note: Imported from aragem model, gpr from Uniprot

10. ATP:dTDP phosphotransferase (reversible), EC 2.7.4.6
   Adenosine 5-diphosphate + dTTP + 0.00340394 prot_O64903 -> Adenosine 5-triphosphate + H+, proton + dTDP  (chloroplast)
   Genes: At5g63310

11. ATP:CDP phosphotransferase, EC 2.7.4.6
   Adenosine 5-triphosphate + CDP + 0.00284732 prot_G01411 -> Adenosine 5-diphosphate + Cytidine triphosphate  (chloroplast)
   Genes: ATShahdara_5G61810

12. ATP:dCDP phosphotransferase (reversible), EC 2.7.4.6
   Adenosine 5-diphosphate + dCTP + 0.00342846 prot_O49203 -> Adenosine 5-triphosphate + H+, proton + dCDP  (chloroplast)
   Genes: At4g11010

13. ATP:uridine 5'-phosphotransferase, EC 2.7.1.213, 2.7.1.48
   Adenosine 5-triphosphate + Uridine + 0.0537798 prot_Q9LK34 -> Adenosine 5-diphosphate + H+, proton + Uridine 5-phosphate  (chloroplast)
   Genes: At3g27190
   Note: Imported from aragem model, gpr from Uniprot

14. ATP:dCDP phosphotransferase (reversible), EC 2.7.4.6
   Adenosine 5-diphosphate + dCTP + 0.00343365 prot_Q8LAH8 -> Adenosine 5-triphosphate + H+, proton + dCDP  (chloroplast)
   Genes: At4g23900

15. ATP:uridine 5'-phosphotransferase, EC 2.7.1.213, 2.7.1.48
   Adenosine 5-triphosphate + Uridine + 0.053998 prot_Q9FKS0 -> Adenosine 5-diphosphate + H+, proton + Uridine 5-phosphate  (chloroplast)
   Genes: At5g40870
   Note: Imported from aragem model, gpr from Uniprot

16. ATP:dCDP phosphotransferase (reversible), EC 2.7.4.6
   Adenosine 5-diphosphate + dCTP + 0.00340394 prot_O64903 -> Adenosine 5-triphosphate + H+, proton + dCDP  (chloroplast)
   Genes: At5g63310

17. ATP:dTDP phosphotransferase, EC 2.7.4.6
   Adenosine 5-triphosphate + H+, proton + dTDP + 0.0486281 prot_O49203 -> Adenosine 5-diphosphate + dTTP  (chloroplast)
   Genes: At4g11010

18. ATP:dUDP phosphotransferase (reversible), EC 2.7.4.6
   Adenosine 5-diphosphate + dUTP + 0.00342846 prot_O49203 -> Adenosine 5-triphosphate + dUDP  (chloroplast)
   Genes: At4g11010

19. ATP:dTDP phosphotransferase, EC 2.7.4.6
   Adenosine 5-triphosphate + H+, proton + dTDP + 0.0487018 prot_Q8LAH8 -> Adenosine 5-diphosphate + dTTP  (chloroplast)
   Genes: At4g23900

20. ATP:dUDP phosphotransferase (reversible), EC 2.7.4.6
   Adenosine 5-diphosphate + dUTP + 0.00343365 prot_Q8LAH8 -> Adenosine 5-triphosphate + dUDP  (chloroplast)
   Genes: At4g23900

21. ATP:dTDP phosphotransferase, EC 2.7.4.6
   Adenosine 5-triphosphate + H+, proton + dTDP + 0.0482804 prot_O64903 -> Adenosine 5-diphosphate + dTTP  (chloroplast)
   Genes: At5g63310

22. ATP:dUDP phosphotransferase (reversible), EC 2.7.4.6
   Adenosine 5-diphosphate + dUTP + 0.00340394 prot_O64903 -> Adenosine 5-triphosphate + dUDP  (chloroplast)
   Genes: At5g63310

23. ATP:dTMP phosphotransferase, EC 2.7.4.12, 2.7.4.9
   Adenosine 5-triphosphate + H+, proton + dTMP + 0.447731 prot_standard -> Adenosine 5-diphosphate + dTDP  (chloroplast)
   Note: Imported from aragem model, gpr from Uniprot

24. ATP:deoxyuridine 5'-phosphotransferase, EC 2.7.1.145, 2.7.1.21
   Adenosine 5-triphosphate + H+, proton + Deoxyuridine + 0.447731 prot_standard -> Adenosine 5-diphosphate + dUMP  (chloroplast)
   Note: Imported from aragem model, gpr from Uniprot

25. 5,10-methylenetetrahydrofolate,NADPH:dUMP C-methyltransferase, EC 2.1.1.148
   NADPH + H+, proton + 5,10-Methylenetetrahydrofolate + dUMP + 0.447731 prot_standard -> NADP+ + 5,6,7,8-Tetrahydrofolate + dTMP  (chloroplast)
   Note: Evidence and GPR from Uniprot or BRENDA

26. ATP:dCDP phosphotransferase, EC 2.7.4.6
   Adenosine 5-triphosphate + H+, proton + dCDP + 0.0674371 prot_O49203 -> Adenosine 5-diphosphate + dCTP  (chloroplast)
   Genes: At4g11010

27. dCTP aminohydrolase, EC 3.5.4.13
   H2O, water + dCTP + 0.447731 prot_standard -> 3 H+, proton + dUTP + Ammonia  (chloroplast)
   Note: Evidence and GPR from Uniprot or BRENDA

28. 3-ureidopropanoate amidohydrolase, EC 3.5.1.6
   H2O, water + H+, proton + 3-Ureidopropionate + 0.447731 prot_standard -> beta-Alanine + CO2, carbon dioxide + Ammonia  (chloroplast)
   Note: Evidence and GPR from Uniprot or BRENDA

29. 5,6-Dihydrouracil:NADP+ oxidoreductase (reversible), EC 1.3.1.2
   NADPH + H+, proton + Uracil + 8.13316 prot_Q9LVI9 -> NADP+ + 5,6-Dihydrouracil  (chloroplast)
   Genes: At3g17810

30. 5,6-Dihydrouracil:NADP+ oxidoreductase, EC 1.3.1.2
   NADP+ + 5,6-Dihydrouracil + 32.5326 prot_Q9LVI9 -> NADPH + H+, proton + Uracil  (chloroplast)
   Genes: At3g17810

31. uracil hydro-lyase (adding D-ribose 5-phosphate;pseudouridine-5'-phosphate-forming), EC 4.2.1.70
   2 H+, proton + D-Ribose 5-phosphate + Uracil + 0.447731 prot_standard -> H2O, water + Pseudouridine 5'-phosphate  (chloroplast)
   Note: Evidence and GPR from Uniprot or BRENDA

32. cytidine-5'-monophosphate phosphohydrolase, EC 3.1.3.5, 3.1.3.91
   H2O, water + Cytidine 5-monophosphate + 0.447731 prot_standard -> Orthophosphate + Cytidine  (chloroplast)
   Note: Evidence and GPR from Uniprot or BRENDA

33. GTP:cytidine 5'-phosphotransferase, EC 2.7.1.48
   Cytidine + Guanosine triphosphate + 4.70573 prot_Q9LK34 -> H+, proton + Cytidine 5-monophosphate + Guanosine diphosphate  (chloroplast)
   Genes: At3g27190
   Note: Imported from aragem model, gpr from Uniprot

34. dCMP aminohydrolase, EC 3.5.4.12
   H2O, water + H+, proton + dCMP + 0.447731 prot_standard -> dUMP + Ammonia  (chloroplast)
   Note: Evidence and GPR from Uniprot or BRENDA

35. cytidine aminohydrolase, EC 3.5.4.5
   H2O, water + H+, proton + Cytidine + 0.447731 prot_standard -> Uridine + Ammonia  (chloroplast)
   Note: Evidence and GPR from Uniprot or BRENDA

36. GTP:uridine 5'-phosphotransferase, EC 2.7.1.48
   Uridine + Guanosine triphosphate + 4.70573 prot_Q9LK34 -> H+, proton + Uridine 5-phosphate + Guanosine diphosphate  (chloroplast)
   Genes: At3g27190
   Note: Imported from aragem model, gpr from Uniprot

37. 2'-deoxycytidine diphosphate:oxidized-thioredoxin 2'-oxidoreductase, EC 1.17.4.1
   3 H+, proton + CDP + Thioredoxin + 0.447731 prot_standard -> H2O, water + Thioredoxin disulfide + dCDP  (chloroplast)
   Note: Evidence and GPR from Uniprot or BRENDA

38. uridine 5'-monophosphate phosphohydrolase, EC 3.1.3.5
   H2O, water + Uridine 5-phosphate + 0.447731 prot_standard -> Orthophosphate + Uridine  (chloroplast)
   Note: Evidence and GPR from Uniprot or BRENDA

39. GTP:uridine 5'-phosphotransferase, EC 2.7.1.48
   Uridine + Guanosine triphosphate + 4.72483 prot_Q9FKS0 -> H+, proton + Uridine 5-phosphate + Guanosine diphosphate  (chloroplast)
   Genes: At5g40870
   Note: Imported from aragem model, gpr from Uniprot

40. dUTP nucleotidohydrolase, EC 3.6.1.23
   H2O, water + H+, proton + dUTP + 0.447731 prot_standard -> Diphosphate, Pyrophosphate + dUMP  (chloroplast)
   Note: Evidence and GPR from Uniprot or BRENDA

41. UMP:diphosphate phospho-alpha-D-ribosyltransferase, EC 2.4.2.9
   Diphosphate, Pyrophosphate + Uridine 5-phosphate + 1.46607 prot_Q9M336 -> 5-Phosphoribosyl 1-pyrophosphate + Uracil  (chloroplast)
   Genes: At3g53900

42. UMP:diphosphate phospho-alpha-D-ribosyltransferase (reversible), EC 2.4.2.9
   5-Phosphoribosyl 1-pyrophosphate + Uracil + 1.46607 prot_Q9M336 -> Diphosphate, Pyrophosphate + Uridine 5-phosphate  (chloroplast)
   Genes: At3g53900

43. ATP:dCDP phosphotransferase, EC 2.7.4.6
   Adenosine 5-triphosphate + H+, proton + dCDP + 0.0675393 prot_Q8LAH8 -> Adenosine 5-diphosphate + dCTP  (chloroplast)
   Genes: At4g23900

44. ATP:dCDP phosphotransferase, EC 2.7.4.6
   Adenosine 5-triphosphate + H+, proton + dCDP + 0.0669549 prot_O64903 -> Adenosine 5-diphosphate + dCTP  (chloroplast)
   Genes: At5g63310

45. deoxycytidine aminohydrolase, EC 3.5.4.5
   H2O, water + H+, proton + Deoxycytidine + 0.447731 prot_standard -> Deoxyuridine + Ammonia  (chloroplast)
   Note: Evidence and GPR from Uniprot or BRENDA

46. ATP:pseudouridine 5'-phosphotransferase, EC 2.7.1.83
   Adenosine 5-triphosphate + H+, proton + Pseudouridine + 0.447731 prot_standard -> Adenosine 5-diphosphate + Pseudouridine 5'-phosphate  (chloroplast)
   Note: Evidence and GPR from Uniprot or BRENDA

47. uracil hydro-lyase (adding D-ribose 5-phosphate;pseudouridine-5'-phosphate-forming) (reversible), EC 4.2.1.70
   H2O, water + Pseudouridine 5'-phosphate + 0.447731 prot_standard -> 2 H+, proton + D-Ribose 5-phosphate + Uracil  (chloroplast)
   Note: Evidence and GPR from Uniprot or BRENDA

48. UTP:formate 2'-oxidoreductase, EC 1.1.98.6
   Formate + Uridine triphosphate + H+, proton + 0.447731 prot_standard -> H2O, water + dUTP + CO2, carbon dioxide  (chloroplast)
   Note: Evidence and GPR from Uniprot or BRENDA

49. 5,6-dihydrouracil amidohydrolase, EC 3.5.2.2
   H2O, water + 5,6-Dihydrouracil + 0.447731 prot_standard -> 3-Ureidopropionate  (chloroplast)
   Note: Evidence and GPR from Uniprot or BRENDA

50. 5,6-dihydrouracil amidohydrolase (reversible), EC 3.5.2.2
   3-Ureidopropionate + 0.447731 prot_standard -> H2O, water + 5,6-Dihydrouracil  (chloroplast)
   Note: Evidence and GPR from Uniprot or BRENDA

51. dUTP nucleotidohydrolase, EC 3.6.1.39
   H2O, water + dUTP + 0.447731 prot_standard -> Orthophosphate + H+, proton + dUDP  (chloroplast)
   Note: Evidence and GPR from Uniprot or BRENDA

52. ATP:dUDP phosphotransferase, EC 2.7.4.6
   Adenosine 5-triphosphate + dUDP + 0.00342846 prot_O49203 -> Adenosine 5-diphosphate + dUTP  (chloroplast)
   Genes: At4g11010

53. ATP:dUDP phosphotransferase, EC 2.7.4.6
   Adenosine 5-triphosphate + dUDP + 0.00343365 prot_Q8LAH8 -> Adenosine 5-diphosphate + dUTP  (chloroplast)
   Genes: At4g23900

54. ATP:dUDP phosphotransferase, EC 2.7.4.6
   Adenosine 5-triphosphate + dUDP + 0.00340394 prot_O64903 -> Adenosine 5-diphosphate + dUTP  (chloroplast)
   Genes: At5g63310

55. GTP:cytidine 5'-phosphotransferase, EC 2.7.1.48
   Cytidine + Guanosine triphosphate + 4.72483 prot_Q9FKS0 -> H+, proton + Cytidine 5-monophosphate + Guanosine diphosphate  (chloroplast)
   Genes: At5g40870
   Note: Imported from aragem model, gpr from Uniprot

56. 2'-deoxyuridine 5'-diphosphate:oxidized-thioredoxin 2'-oxidoreductase, EC 1.17.4.1
   Uridine diphosphate + Thioredoxin + 0.447731 prot_standard -> H2O, water + Thioredoxin disulfide + dUDP  (chloroplast)
   Note: Evidence and GPR from Uniprot or BRENDA

Genes: ATShahdara_5G61810, At3g18680, At3g27190, At5g40870, At3g53900, At3g17810, At4g11010, At4g23900, At5g63310